agita_genomic (mishakula-group/Dechloromonas_agitata_GSM): glycolysis I (from glucose 6-phosphate)
Organism: an organism or community that the file does not name
39 reactions and 11 genes.

1. 2-phospho-D-glycerate hydro-lyase (phosphoenolpyruvate-forming) (ENO), EC 4.2.1.11
   2-Phospho-D-glycerate-c0 ⇌ H2O-c0 + Phosphoenolpyruvate-c0  (cytosol)
   Genes: NZ_KI912532_1_2787620_2786340

2. ATP:pyruvate,water phosphotransferase (PPS), EC 2.7.9.2
   H2O-c0 + Pyruvate-c0 + ATP-c0 → Phosphate-c0 + 3 H+-c0 + AMP-c0 + Phosphoenolpyruvate-c0  (cytosol)
   Genes: NZ_KI912532_1_2823158_2820798

3. ATP:pyruvate 2-O-phosphotransferase (PYK), EC 2.7.1.40
   H+-c0 + ADP-c0 + Phosphoenolpyruvate-c0 → Pyruvate-c0 + ATP-c0  (cytosol)
   Genes: NZ_KI912532_1_320533_321948

4. ATP:D-fructose-6-phosphate 1-phosphotransferase (rxn00545_c0), EC 2.7.1.11
   ATP-c0 + D-fructose-6-phosphate → H+-c0 + ADP-c0 + D-fructose-1,6-bisphosphate-c0  (cytosol)

5. ATP:3-phospho-D-glycerate 1-phosphotransferase (PGK), EC 2.7.2.3
   ATP-c0 + 3-Phosphoglycerate-c0 ⇌ ADP-c0 + 1,3-Bisphospho-D-glycerate-c0  (cytosol)
   Genes: NZ_KI912532_1_319259_320434

6. D-glyceraldehyde-3-phosphate:NAD+ oxidoreductase (phosphorylating) (GAPD), EC 1.2.1.12
   Phosphate-c0 + NAD-c0 + Glyceraldehyde3-phosphate-c0 ⇌ H+-c0 + NADH-c0 + 1,3-Bisphospho-D-glycerate-c0  (cytosol)
   Genes: NZ_KI912532_1_317115_318125 or NZ_KI912532_1_318216_319217

7. GTP:pyruvate 2-O-phosphotransferase (GTPOPm), EC 2.7.1.40
   H+-c0 + Phosphoenolpyruvate-c0 + GDP-c0 → Pyruvate-c0 + GTP-c0  (cytosol)
   Genes: NZ_KI912532_1_320533_321948

8. CTP:pyruvate 2-O-phosphotransferase (PYK4), EC 2.7.1.40
   H+-c0 + Phosphoenolpyruvate-c0 + CDP-c0 → Pyruvate-c0 + CTP-c0  (cytosol)
   Genes: NZ_KI912532_1_320533_321948

9. CTP:D-fructose-6-phosphate 1-phosphotransferase (rxn00554_c0), EC 2.7.1.11
   CTP-c0 + D-fructose-6-phosphate → H+-c0 + CDP-c0 + D-fructose-1,6-bisphosphate-c0  (cytosol)

10. D-Fructose-1,6-bisphosphate 1-phosphohydrolase (rxn00549_c0), EC 3.1.3.11
   H2O-c0 + D-fructose-1,6-bisphosphate-c0 → Phosphate-c0 + D-fructose-6-phosphate  (cytosol)
   Genes: NZ_KI912532_1_313208_314212

11. UTP:D-fructose-6-phosphate 1-phosphotransferase (rxn00556_c0), EC 2.7.1.11
   UTP-c0 + D-fructose-6-phosphate → H+-c0 + UDP-c0 + D-fructose-1,6-bisphosphate-c0  (cytosol)

12. D-fructose-1,6-bisphosphate D-glyceraldehyde-3-phosphate-lyase (glycerone-phosphate-forming) (FBA), EC 4.1.2.13, 4.1.2.7
   D-fructose-1,6-bisphosphate-c0 ⇌ Glycerone-phosphate-c0 + Glyceraldehyde3-phosphate-c0  (cytosol)
   Genes: NZ_KI912532_1_322008_323066

13. D-glyceraldehyde-3-phosphate aldose-ketose-isomerase (TPI), EC 5.3.1.1
   Glyceraldehyde3-phosphate-c0 ⇌ Glycerone-phosphate-c0  (cytosol)
   Genes: NZ_KI912532_1_23876_23139

14. Sedoheptulose 1,7-bisphosphate D-glyceraldehyde-3-phosphate-lyase (FBA3), EC 4.1.2.13, 4.1.2.7
   Sedoheptulose 1,7-bisphosphate-c0 ⇌ Glycerone-phosphate-c0 + D-Erythrose4-phosphate-c0  (cytosol)
   Genes: NZ_KI912532_1_322008_323066

15. D-Fructose 1-phosphate D-glyceraldehyde-3-phosphate-lyase (FBA2), EC 4.1.2.13, 4.1.2.7
   D-fructose-1-phosphate-c0 ⇌ Glycerone-phosphate-c0 + D-Glyceraldehyde-c0  (cytosol)
   Genes: NZ_KI912532_1_322008_323066

16. beta-D-fructose-1,6-bisphosphate D-glyceraldehyde-3-phosphate-lyase (glycerone-phosphate-forming) (rxn15116_c0), EC 4.1.2.13, 4.1.2.7
   beta-D-Fructose 1,6-bisphosphate-c0 ⇌ Glycerone-phosphate-c0 + Glyceraldehyde3-phosphate-c0  (cytosol)
   Genes: NZ_KI912532_1_322008_323066

17. UTP:pyruvate 2-O-phosphotransferase (PYK2), EC 2.7.1.40
   H+-c0 + UDP-c0 + Phosphoenolpyruvate-c0 → Pyruvate-c0 + UTP-c0  (cytosol)
   Genes: NZ_KI912532_1_320533_321948

18. UTP:Sedoheptulose 7-phosphate 1-phosphotransferase (rxn01347_c0), EC 2.7.1.11
   UTP-c0 + Sedoheptulose7-phosphate-c0 → H+-c0 + UDP-c0 + Sedoheptulose 1,7-bisphosphate-c0  (cytosol)

19. ITP:pyruvate 2-O-phosphotransferase (PYK5), EC 2.7.1.40
   H+-c0 + Phosphoenolpyruvate-c0 + IDP-c0 → Pyruvate-c0 + ITP-c0  (cytosol)
   Genes: NZ_KI912532_1_320533_321948

20. ITP:D-fructose-6-phosphate 1-phosphotransferase (rxn00557_c0), EC 2.7.1.11
   ITP-c0 + D-fructose-6-phosphate → H+-c0 + IDP-c0 + D-fructose-1,6-bisphosphate-c0  (cytosol)

21. dATP:pyruvate 2-O-phosphotransferase (DAPOP), EC 2.7.1.40
   H+-c0 + Phosphoenolpyruvate-c0 + dADP-c0 → Pyruvate-c0 + dATP-c0  (cytosol)
   Genes: NZ_KI912532_1_320533_321948

22. dGTP:pyruvate 2-O-phosphotransferase (AGPOP), EC 2.7.1.40
   H+-c0 + Phosphoenolpyruvate-c0 + dGDP-c0 → Pyruvate-c0 + dGTP-c0  (cytosol)
   Genes: NZ_KI912532_1_320533_321948

23. NTP:pyruvate O2-phosphotransferase (rxn01667_c0), EC 2.7.1.40
   H+-c0 + Phosphoenolpyruvate-c0 + NDP → Pyruvate-c0 + NTP  (cytosol)
   Genes: NZ_KI912532_1_320533_321948

24. ITP:Sedoheptulose 7-phosphate 1-phosphotransferase (rxn01348_c0), EC 2.7.1.11
   ITP-c0 + Sedoheptulose7-phosphate-c0 → H+-c0 + IDP-c0 + Sedoheptulose 1,7-bisphosphate-c0  (cytosol)

25. ITP:D-fructose-6-phosphate 1-phosphotransferase (rxn15066_c0), EC 2.7.1.11
   ITP-c0 + beta-D-Fructose 6-phosphate-c0 → H+-c0 + IDP-c0 + beta-D-Fructose 1,6-bisphosphate-c0  (cytosol)

26. beta-D-Fructose 1,6-bisphosphate 1-phosphohydrolase (rxn15494_c0), EC 3.1.3.11
   H2O-c0 + beta-D-Fructose 1,6-bisphosphate-c0 → Phosphate-c0 + beta-D-Fructose 6-phosphate-c0  (cytosol)
   Genes: NZ_KI912532_1_313208_314212

27. CTP:D-fructose-6-phosphate 1-phosphotransferase (rxn15063_c0), EC 2.7.1.11
   CTP-c0 + beta-D-Fructose 6-phosphate-c0 → H+-c0 + CDP-c0 + beta-D-Fructose 1,6-bisphosphate-c0  (cytosol)

28. Fructose-bisphosphatase (rxn33589_c0), EC 3.1.3.11
   H2O-c0 + beta-D-Fructose 1,6-bisphosphate-c0 → Phosphate-c0 + D-fructose-6-phosphate  (cytosol)
   Genes: NZ_KI912532_1_313208_314212

29. D-glucose-6-phosphate aldose-ketose-isomerase (rxn00558_c0), EC 5.3.1.9
   D-glucose-6-phosphate-c0 ⇌ D-fructose-6-phosphate  (cytosol)
   Genes: NZ_KI912532_1_1506005_1504437

30. beta-D-Glucose 6-phosphate ketol-isomerase (rxn02380_c0), EC 5.3.1.9
   beta-D-Glucose 6-phosphate-c0 ⇌ D-fructose-6-phosphate  (cytosol)
   Genes: NZ_KI912532_1_1506005_1504437

31. UTP:D-fructose-6-phosphate 1-phosphotransferase (rxn15065_c0), EC 2.7.1.11
   UTP-c0 + beta-D-Fructose 6-phosphate-c0 → H+-c0 + UDP-c0 + beta-D-Fructose 1,6-bisphosphate-c0  (cytosol)

32. alpha-D-Glucose 6-phosphate ketol-isomerase (rxn15364_c0), EC 5.3.1.9
   alpha-D-Glucose 6-phosphate-c0 ⇌ beta-D-Fructose 6-phosphate-c0  (cytosol)
   Genes: NZ_KI912532_1_1506005_1504437

33. ATP:D-fructose-6-phosphate 1-phosphotransferase (rxn15493_c0), EC 2.7.1.11
   ATP-c0 + beta-D-Fructose 6-phosphate-c0 → H+-c0 + ADP-c0 + beta-D-Fructose 1,6-bisphosphate-c0  (cytosol)

34. CTP:Sedoheptulose 7-phosphate 1-phosphotransferase (rxn01346_c0), EC 2.7.1.11
   CTP-c0 + Sedoheptulose7-phosphate-c0 → H+-c0 + CDP-c0 + Sedoheptulose 1,7-bisphosphate-c0  (cytosol)

35. ATP:Sedoheptulose 7-phosphate 1-phosphotransferase (PFK_3), EC 2.7.1.11
   ATP-c0 + Sedoheptulose7-phosphate-c0 → H+-c0 + ADP-c0 + Sedoheptulose 1,7-bisphosphate-c0  (cytosol)

36. 2,3-bisphospho-D-glycerate 2-phosphohydrolase (rxn01104_c0), EC 5.4.2.11, 3.1.3.13
   H2O-c0 + DPG-c0 → Phosphate-c0 + 2 H+-c0 + 3-Phosphoglycerate-c0  (cytosol)

37. 2-Phospho-D-glycerate 2,3-phosphomutase (PGM), EC 5.4.2.12
   2-Phospho-D-glycerate-c0 ⇌ 3-Phosphoglycerate-c0  (cytosol)
   Genes: NZ_KI912532_1_602523_600925

38. 3-Phospho-D-erythronate hydro-lyase (rxn02936_c0), EC 4.2.1.11
   3-Phospho-D-erythronate ⇌ H2O-c0 + Phosphoenol-4-deoxy-3-tetrulosonate  (cytosol)
   Genes: NZ_KI912532_1_2787620_2786340

39. alpha-D-Glucose 6-phosphate ketol-isomerase (rxn01977_c0), EC 5.3.1.9
   D-glucose-6-phosphate-c0 ⇌ beta-D-Glucose 6-phosphate-c0  (cytosol)
   Genes: NZ_KI912532_1_1506005_1504437